SRR9219900.asm1 (Gibbons-Lab/2021_microbiome_course_data): Glycerophospholipid metabolism
Organism: an organism or community that the file does not name
161 reactions and 29 genes.
The model file names no subsystems; reactions are grouped by the subsystem or pathway that their identifiers have in BiGG, VMH, KEGG or MetaCyc, so a group may be only a fragment of its pathway.

reaction | equation | compartment | EC | gene rule | PMID
2 acyl acyl carrier protein glycerophospho glycerol acyltransferase  n C160 | 2-Acyl-sn-glycero-3-phosphoglycerol (n-C16:1) + Cis-hexadec-9-enoyl-[acyl-carrier protein] (n-C16:1) → Acyl carrier protein + Phosphatidylglycerol (dihexadec-9-enoyl, n-C16:1) | cytosol | - | k141_198_56 | -
2 acyl acyl carrier protein glycerophospho glycerol acyltransferase  n C160 | 2-Acyl-sn-glycero-3-phosphoethanolamine (n-C16:1) + Cis-hexadec-9-enoyl-[acyl-carrier protein] (n-C16:1) → Acyl carrier protein + Phosphatidylethanolamine (dihexadec-9enoyl, n-C16:1) | cytosol | - | k141_198_56 | -
2-acyl-glycerophospho-ethanolamine acyltransferase (n-C14:0) | 2-Acyl-sn-glycero-3-phosphoethanolamine (n-C14:0) + ATP + Tetradecanoate (n-C14:0) → AMP + Phosphatidylethanolamine (ditetradecanoyl, n-C14:0) + Diphosphate | cytosol | - | k141_198_57 | -
2-acyl-glycerophospho-ethanolamine acyltransferase (n-C16:0) | 2-Acyl-sn-glycero-3-phosphoethanolamine (n-C16:0) + ATP + Hexadecanoate (n-C16:0) → AMP + Phosphatidylethanolamine (dihexadecanoyl, n-C16:0) + Diphosphate | cytosol | 2.3.1.40 | k141_198_57 | -
2-acyl-glycerophospho-ethanolamine acyltransferase (n-C18:0) | 2-Acyl-sn-glycero-3-phosphoethanolamine (n-C18:0) + ATP + Octadecanoate (n-C18:0) → AMP + Phosphatidylethanolamine (dioctadecanoyl, n-C18:0) + Diphosphate | cytosol | 2.3.1.40 | k141_198_57 | -
2-acyl-glycerophospho-ethanolamine acyltransferase (n-C18:1) | 2-Acyl-sn-glycero-3-phosphoethanolamine (n-C18:1) + ATP + Octadecenoate (n-C18:1) → AMP + Phosphatidylethanolamine (dioctadec-11-enoyl, n-C18:1) + Diphosphate | cytosol | - | k141_198_57 | -
2-acyl-glycerophospho-glycerol acyltransferase (n-C14:0) | 2-Acyl-sn-glycero-3-phosphoglycerol (n-C14:0) + ATP + Tetradecanoate (n-C14:0) → AMP + Phosphatidylglycerol (ditetradecanoyl, n-C14:0) + Diphosphate | cytosol | - | k141_198_57 | -
2-acyl-glycerophospho-glycerol acyltransferase (n-C16:0) | 2-Acyl-sn-glycero-3-phosphoglycerol (n-C16:0) + ATP + Hexadecanoate (n-C16:0) → AMP + Phosphatidylglycerol (dihexadecanoyl, n-C16:0) + Diphosphate | cytosol | - | k141_198_57 | -
2-acyl-glycerophospho-glycerol acyltransferase (n-C18:0) | 2-Acyl-sn-glycero-3-phosphoglycerol (n-C18:0) + ATP + Octadecanoate (n-C18:0) → AMP + Phosphatidylglycerol (dioctadecanoyl, n-C18:0) + Diphosphate | cytosol | - | k141_198_57 | -
2-acyl-glycerophospho-glycerol acyltransferase (n-C18:1) | 2-Acyl-sn-glycero-3-phosphoglycerol (n-C18:1) + ATP + Octadecenoate (n-C18:1) → AMP + Phosphatidylglycerol (dioctadec-11-enoyl, n-C18:1) + Diphosphate | cytosol | - | k141_198_57 | -
Acyl-(acyl carrier protein):phosphate acyltransferase (C12:0) | Dodecanoyl-ACP (n-C12:0ACP) + H+ + Phosphate → Acyl carrier protein + Dodecanoly-phosphate (n-C12:0) | cytosol | - | k141_12_149 or (k141_12_145 and k141_12_149) | -
Acyl-phosphate:glycerol-3-phosphate acyltransferase (C12:0) | Dodecanoly-phosphate (n-C12:0) + Glycerol 3-phosphate → 1-dodecanoyl-sn-glycerol 3-phosphate + H+ + Phosphate | cytosol | - | k141_48_9 | -
1-tetradecanoyl-sn-glycerol 3-phosphate O-acyltransferase (n-C12:0) | 1-dodecanoyl-sn-glycerol 3-phosphate + Dodecanoyl-ACP (n-C12:0ACP) → Acyl carrier protein + 1,2-didodecanoyl-sn-glycerol 3-phosphate | cytosol | 2.3.1.51 | k141_48_50 | -
CDP-diacylglycerol synthetase (n-C12:0) | CTP + H+ + 1,2-didodecanoyl-sn-glycerol 3-phosphate → CDP-1,2-didodecanoylglycerol + Diphosphate | cytosol | 2.7.7.41 | k141_203_27 or k141_94_39 | -
CDP-Diacylglycerol pyrophostatase (n-C12:0) | CDP-1,2-didodecanoylglycerol + H2O → CMP + 2 H+ + 1,2-didodecanoyl-sn-glycerol 3-phosphate | cytosol | 3.6.1.26 | k141_114_50 | -
Phosphatidate phosphatase (n-C12:0) | H2O + 1,2-didodecanoyl-sn-glycerol 3-phosphate → 1,2-Diacyl-sn-glycerol (didodecanoyl, n-C12:0) + Phosphate | cytosol | - | k141_69_9 | -
Diacylglycerol kinase (n-C12:0) | 1,2-Diacyl-sn-glycerol (didodecanoyl, n-C12:0) + ATP → ADP + H+ + 1,2-didodecanoyl-sn-glycerol 3-phosphate | cytosol | - | k141_175_35 | -
Phosphatidylglycerol synthase (n-C12:0) | CDP-1,2-didodecanoylglycerol + Glycerol 3-phosphate → CMP + H+ + Phosphatidylglycerophosphate (didodecanoyl, n-C12:0) | cytosol | 2.7.8.5 | k141_71_55 | -
Phosphatidylglycerol phosphate phosphatase (n-C14:0) | H2O + Phosphatidylglycerophosphate (didodecanoyl, n-C12:0) → Phosphatidylglycerol (didodecanoyl, n-C12:0) + Phosphate | cytosol | 3.1.3.27 | k141_38_45 or k141_69_9 | -
Phosphatidylserine syntase (n-C12:0) | CDP-1,2-didodecanoylglycerol + L-Serine → CMP + H+ + Phosphatidylserine (didodecanoyl, n-C12:0) | cytosol | 2.7.8.8 | k141_111_107 | -
Phosphatidylserine decarboxylase (n-C12:0) | H+ + Phosphatidylserine (didodecanoyl, n-C12:0) → CO2 + Phosphatidylethanolamine (didodecanoyl, n-C12:0) | cytosol | 4.1.1.65 | k141_193_28 | -
Acylphosphatase (C12:0) | Dodecanoly-phosphate (n-C12:0) + H2O → Dodecanoate (n-C12:0) + 2 H+ + Phosphate | cytosol | - | k141_13_60 | -
2-acyl-glycerophospho-ethanolamine acyltransferase (n-C12:0) | 2-Acyl-sn-glycero-3-phosphoethanolamine (n-C12:0) + ATP + Dodecanoate (n-C12:0) → AMP + Phosphatidylethanolamine (didodecanoyl, n-C12:0) + Diphosphate | cytosol | - | k141_198_57 | -
2-acyl-glycerophospho-glycerol acyltransferase (n-C12:0) | 2-Acyl-sn-glycero-3-phosphoglycerol (n-C12:0) + ATP + Dodecanoate (n-C12:0) → AMP + Phosphatidylglycerol (didodecanoyl, n-C12:0) + Diphosphate | cytosol | - | k141_198_57 | -
Acyl-(acyl carrier protein):phosphate acyltransferase (C14:1) | H+ + Phosphate + Cis-tetradec-7-enoyl-[acyl-carrier protein] (n-C14:1) → Acyl carrier protein + Tetradecanoyl-phosphate (n-C14:1) | cytosol | - | k141_12_149 or (k141_12_145 and k141_12_149) | -
Acyl-phosphate:glycerol-3-phosphate acyltransferase (C14:1) | Glycerol 3-phosphate + Tetradecanoyl-phosphate (n-C14:1) → 1-tetradec-7-enoyl-sn-glycerol 3-phosphate + H+ + Phosphate | cytosol | - | k141_48_9 | -
1-tetradec-7-enoyl-sn-glycerol 3-phosphate O-acyltransferase (n-C14:1) | 1-tetradec-7-enoyl-sn-glycerol 3-phosphate + Cis-tetradec-7-enoyl-[acyl-carrier protein] (n-C14:1) → Acyl carrier protein + 1,2-ditetradec-7-enoyl-sn-glycerol 3-phosphate | cytosol | 2.3.1.51 | k141_48_50 | -
CDP-diacylglycerol synthetase (n-C14:1) | CTP + H+ + 1,2-ditetradec-7-enoyl-sn-glycerol 3-phosphate → CDP-1,2-ditetradec-7-enoylglycerol + Diphosphate | cytosol | 2.7.7.41 | k141_203_27 or k141_94_39 | -
CDP-Diacylglycerol pyrophostatase (n-C14:1) | CDP-1,2-ditetradec-7-enoylglycerol + H2O → CMP + 2 H+ + 1,2-ditetradec-7-enoyl-sn-glycerol 3-phosphate | cytosol | 3.6.1.26 | k141_114_50 | -
Phosphatidate phosphatase (n-C14:1) | H2O + 1,2-ditetradec-7-enoyl-sn-glycerol 3-phosphate → 1,2-Diacyl-sn-glycerol (ditetradec-7-enoyl, n-C14:1) + Phosphate | cytosol | - | k141_69_9 | -
Diacylglycerol kinase (n-C14:1) | 1,2-Diacyl-sn-glycerol (ditetradec-7-enoyl, n-C14:1) + ATP → ADP + H+ + 1,2-ditetradec-7-enoyl-sn-glycerol 3-phosphate | cytosol | - | k141_175_35 | -
Phosphatidylglycerol synthase (n-C14:1) | CDP-1,2-ditetradec-7-enoylglycerol + Glycerol 3-phosphate → CMP + H+ + Phosphatidylglycerophosphate (ditetradec-7-enoyl, n-C14:1) | cytosol | - | k141_71_55 | -
Phosphatidylglycerol phosphate phosphatase (n-C14:1) | H2O + Phosphatidylglycerophosphate (ditetradec-7-enoyl, n-C14:1) → Phosphatidylglycerol (ditetradec-7-enoyl, n-C14:1) + Phosphate | cytosol | - | k141_38_45 or k141_69_9 | -
Phosphatidylserine syntase (n-C14:1) | CDP-1,2-ditetradec-7-enoylglycerol + L-Serine → CMP + H+ + Phosphatidylserine (ditetradec-7-enoyl, n-C14:1) | cytosol | - | k141_111_107 | -
Phosphatidylserine decarboxylase (n-C14:1) | H+ + Phosphatidylserine (ditetradec-7-enoyl, n-C14:1) → CO2 + Phosphatidylethanolamine (ditetradec-7-enoyl, n-C14:1) | cytosol | - | k141_193_28 | -
Acylphosphatase (C14:1) | H2O + Tetradecanoyl-phosphate (n-C14:1) → 2 H+ + Phosphate + Tetradecenoate (n-C14:1) | cytosol | - | k141_13_60 | -
2-acyl-glycerophospho-ethanolamine acyltransferase (n-C14:1) | 2-Acyl-sn-glycero-3-phosphoethanolamine (n-C14:1) + ATP + Tetradecenoate (n-C14:1) → AMP + Phosphatidylethanolamine (ditetradec-7-enoyl, n-C14:1) + Diphosphate | cytosol | - | k141_198_57 | -
2-acyl-glycerophospho-glycerol acyltransferase (n-C14:1) | 2-Acyl-sn-glycero-3-phosphoglycerol (n-C14:1) + ATP + Tetradecenoate (n-C14:1) → AMP + Phosphatidylglycerol (ditetradec-7-enoyl, n-C14:1) + Diphosphate | cytosol | - | k141_198_57 | -
Acyl-(acyl carrier protein):phosphate acyltransferase (C16:1) | H+ + Cis-hexadec-9-enoyl-[acyl-carrier protein] (n-C16:1) + Phosphate → Acyl carrier protein + Hexadecanoyl-phosphate (n-C16:1) | cytosol | - | k141_12_149 or (k141_12_145 and k141_12_149) | -
Acyl-phosphate:glycerol-3-phosphate acyltransferase (C16:1) | Glycerol 3-phosphate + Hexadecanoyl-phosphate (n-C16:1) → 1-hexadec-9-enoyl-sn-glycerol 3-phosphate + H+ + Phosphate | cytosol | - | k141_48_9 | -
1-hexadec-7-enoyl-sn-glycerol 3-phosphate O-acyltransferase (n-C16:1) | 1-hexadec-9-enoyl-sn-glycerol 3-phosphate + Cis-hexadec-9-enoyl-[acyl-carrier protein] (n-C16:1) → Acyl carrier protein + 1,2-dihexadec-9-enoyl-sn-glycerol 3-phosphate | cytosol | 2.3.1.51 | k141_48_50 | -
CDP-diacylglycerol synthetase (n-C16:1) | CTP + H+ + 1,2-dihexadec-9-enoyl-sn-glycerol 3-phosphate → CDP-1,2-dihexadec-9-enoylglycerol + Diphosphate | cytosol | 2.7.7.41 | k141_203_27 or k141_94_39 | -
CDP-Diacylglycerol pyrophostatase (n-C16:1) | CDP-1,2-dihexadec-9-enoylglycerol + H2O → CMP + 2 H+ + 1,2-dihexadec-9-enoyl-sn-glycerol 3-phosphate | cytosol | 3.6.1.26 | k141_114_50 | -
Phosphatidate phosphatase (n-C16:1) | H2O + 1,2-dihexadec-9-enoyl-sn-glycerol 3-phosphate → 1,2-Diacyl-sn-glycerol (dihexadec-9-enoyl, n-C16:1) + Phosphate | cytosol | - | k141_69_9 | -
Diacylglycerol kinase (n-C16:1) | 1,2-Diacyl-sn-glycerol (dihexadec-9-enoyl, n-C16:1) + ATP → ADP + H+ + 1,2-dihexadec-9-enoyl-sn-glycerol 3-phosphate | cytosol | - | k141_175_35 | -
Phosphatidylglycerol synthase (n-C16:1) | CDP-1,2-dihexadec-9-enoylglycerol + Glycerol 3-phosphate → CMP + H+ + Phosphatidylglycerophosphate (dihexadec-9-enoyl, n-C16:1) | cytosol | 2.7.8.5 | k141_71_55 | -
Phosphatidylglycerol phosphate phosphatase (n-C16:1) | H2O + Phosphatidylglycerophosphate (dihexadec-9-enoyl, n-C16:1) → Phosphatidylglycerol (dihexadec-9-enoyl, n-C16:1) + Phosphate | cytosol | 3.1.3.27 | k141_38_45 or k141_69_9 | -
Phosphatidylserine syntase (n-C16:1) | CDP-1,2-dihexadec-9-enoylglycerol + L-Serine → CMP + H+ + Phosphatidylserine (dihexadec-9-enoyl, n-C16:1) | cytosol | 2.7.8.8 | k141_111_107 | -
Phosphatidylserine decarboxylase (n-C16:1) | H+ + Phosphatidylserine (dihexadec-9-enoyl, n-C16:1) → CO2 + Phosphatidylethanolamine (dihexadec-9enoyl, n-C16:1) | cytosol | 4.1.1.65 | k141_193_28 | -
Acylphosphatase (C16:1) | H2O + Hexadecanoyl-phosphate (n-C16:1) → 2 H+ + Hexadecenoate (n-C16:1) + Phosphate | cytosol | - | k141_13_60 | -
2-acyl-glycerophospho-ethanolamine acyltransferase (n-C16:1) | 2-Acyl-sn-glycero-3-phosphoethanolamine (n-C16:1) + ATP + Hexadecenoate (n-C16:1) → AMP + Phosphatidylethanolamine (dihexadec-9enoyl, n-C16:1) + Diphosphate | cytosol | - | k141_198_57 | -
2-acyl-glycerophospho-glycerol acyltransferase (n-C16:1) | 2-Acyl-sn-glycero-3-phosphoglycerol (n-C16:1) + ATP + Hexadecenoate (n-C16:1) → AMP + Phosphatidylglycerol (dihexadec-9-enoyl, n-C16:1) + Diphosphate | cytosol | - | k141_198_57 | -
Aldose reductase (acetol) | Acetol cytosol + H+ + NADH → (R)-Propane-1,2-diol + NAD+ | cytosol | - | k141_114_23 | -
Glycerophosphodiester phosphodiesterase (Glycerophosphocholine) | Sn-Glycero-3-phosphocholine + H2O → Choline + Glycerol 3-phosphate + H+ | cytosol | 3.1.4.2, 3.1.4.46 | k141_14_20 or k141_93_36 | -
Glycerol-3-phosphate acyltransferase (C12:0) | Dodecanoyl-ACP (n-C12:0ACP) + Glycerol 3-phosphate → 1-dodecanoyl-sn-glycerol 3-phosphate + Acyl carrier protein | cytosol | 2.3.1.15 | k141_12_149 or k141_175_34 or (k141_12_145 and k141_175_34) | -
Glycerol-3-phosphate acyltransferase (C14:1) | Glycerol 3-phosphate + Cis-tetradec-7-enoyl-[acyl-carrier protein] (n-C14:1) → 1-tetradec-7-enoyl-sn-glycerol 3-phosphate + Acyl carrier protein | cytosol | 2.3.1.15 | k141_175_34 or (k141_12_145 and k141_175_34) | -
Glycerol-3-phosphate acyltransferase (C16:1) | Glycerol 3-phosphate + Cis-hexadec-9-enoyl-[acyl-carrier protein] (n-C16:1) → 1-hexadec-9-enoyl-sn-glycerol 3-phosphate + Acyl carrier protein | cytosol | 2.3.1.15 | k141_12_149 or k141_175_34 or (k141_12_145 and k141_175_34) | -
Glycerol 3 phosphate dehydrogenase  NAD | Dihydroxyacetone phosphate + H+ + NADH ⇌ Glycerol 3-phosphate + NAD+ | cytosol | 1.1.1.8, 1.1.1.94 | k141_168_15 | -
Glycerol 3 phosphate dehydrogenase  menaquinone 7 | Glycerol 3-phosphate + Menaquinone 7 → Dihydroxyacetone phosphate + Menaquinol 7 | cytosol | - | k141_39_87 | -
Phosphatidylglycerol synthase (n-C14:0) | CDP-1,2-ditetradecanoylglycerol + Glycerol 3-phosphate → CMP + H+ + Phosphatidylglycerophosphate (ditetradecanoyl, n-C14:0) | cytosol | - | k141_71_55 | -
Phosphatidylglycerol phosphate phosphatase (n-C14:0) | H2O + Phosphatidylglycerophosphate (ditetradecanoyl, n-C14:0) → Phosphatidylglycerol (ditetradecanoyl, n-C14:0) + Phosphate | cytosol | - | k141_38_45 or k141_69_9 | -
Phosphatidylglycerol synthase (n-C16:0) | CDP-1,2-dihexadecanoylglycerol + Glycerol 3-phosphate → CMP + H+ + Phosphatidylglycerophosphate (dihexadecanoyl, n-C16:0) | cytosol | 2.7.8.5 | k141_71_55 | -
Phosphatidylglycerol phosphate phosphatase (n-C16:0) | H2O + Phosphatidylglycerophosphate (dihexadecanoyl, n-C16:0) → Phosphatidylglycerol (dihexadecanoyl, n-C16:0) + Phosphate | cytosol | 3.1.3.27 | k141_38_45 or k141_69_9 | -
Phosphatidylglycerol synthase (n-C18:0) | CDP-1,2-dioctadecanoylglycerol + Glycerol 3-phosphate → CMP + H+ + Phosphatidylglycerophosphate (dioctadecanoyl, n-C18:0) | cytosol | 2.7.8.5 | k141_71_55 | -
Phosphatidylglycerol phosphate phosphatase (n-C18:0) | H2O + Phosphatidylglycerophosphate (dioctadecanoyl, n-C18:0) → Phosphatidylglycerol (dioctadecanoyl, n-C18:0) + Phosphate | cytosol | 3.1.3.27 | k141_38_45 or k141_69_9 | -
Phosphatidylglycerol synthase (n-C18:1) | CDP-1,2-dioctadec-11-enoylglycerol + Glycerol 3-phosphate → CMP + H+ + Phosphatidylglycerophosphate (dioctadec-11-enoyl, n-C18:1) | cytosol | 2.7.8.5 | k141_71_55 | -
Phosphatidylglycerol phosphate phosphatase (n-C18:1) | H2O + Phosphatidylglycerophosphate (dioctadec-11-enoyl, n-C18:1) → Phosphatidylglycerol (dioctadec-11-enoyl, n-C18:1) + Phosphate | cytosol | 3.1.3.27 | k141_38_45 or k141_69_9 | -
Glycerophosphodiester phosphodiesterase (Glycerophosphocholine) | Sn-Glycero-3-phosphocholine + H2O → Choline + Glycerol 3-phosphate + H+ | periplasm | 3.1.4.2, 3.1.4.46 | k141_93_36 | -
Glycerophosphodiester phosphodiesterase (Glycerophosphoserine) | Glycerophosphoserine + H2O → Glycerol 3-phosphate + H+ + L-Serine | cytosol | 3.1.4.46 | k141_14_20 or k141_93_36 | -
Glycerophosphodiester phosphodiesterase (Glycerophosphoserine) | Glycerophosphoserine + H2O → Glycerol 3-phosphate + H+ + L-Serine | periplasm | 3.1.4.46 | k141_93_36 | -
Glycerophosphodiester phosphodiesterase (Glycerophosphoinositol) | Sn-Glycero-3-phospho-1-inositol + H2O → Glycerol 3-phosphate + H+ + Myo-Inositol | cytosol | 3.1.4.44 | k141_14_20 or k141_93_36 | -
Glycerophosphodiester phosphodiesterase (Glycerophosphoinositol) | Sn-Glycero-3-phospho-1-inositol + H2O → Glycerol 3-phosphate + H+ + Myo-Inositol | periplasm | 3.1.4.44 | k141_93_36 | -
Lysophospholipase L2 (2-acylglycerophosphotidate, n-C12:0) | 2-dodecanoyl-sn-glycerol 3-phosphate + H2O → Dodecanoate (n-C12:0) + Glycerol 3-phosphate + 2 H+ | cytosol | 3.1.1.5 | k141_112_11 | -
Lysophospholipase L2 (2-acylglycerophosphotidate, n-C14:1) | 2-tetradec-7-enoyl-sn-glycerol 3-phosphate + H2O → Glycerol 3-phosphate + 2 H+ + Tetradecenoate (n-C14:1) | cytosol | 3.1.1.5 | k141_112_11 | -
Lysophospholipase L2 (2-acylglycerophosphotidate, n-C16:1) | 2-hexadec-9-enoyl-sn-glycerol 3-phosphate + H2O → Glycerol 3-phosphate + 2 H+ + Hexadecenoate (n-C16:1) | cytosol | - | k141_112_11 | -
Lysophospholipase L2 (2-acylglycerophosphoethanolamine, n-C12:0) | 2-Acyl-sn-glycero-3-phosphoethanolamine (n-C12:0) + H2O → Dodecanoate (n-C12:0) + Sn-Glycero-3-phosphoethanolamine + H+ | cytosol | - | k141_112_11 | -
Glycerophosphodiester phosphodiesterase (Glycerophosphoethanolamine) | Sn-Glycero-3-phosphoethanolamine + H2O → Ethanolamine + Glycerol 3-phosphate + H+ | cytosol | 3.1.4.2, 3.1.4.46 | k141_14_20 or k141_93_36 | -
Lysophospholipase L2 (2-acylglycerophosphoethanolamine, n-C14:1) | 2-Acyl-sn-glycero-3-phosphoethanolamine (n-C14:1) + H2O → Sn-Glycero-3-phosphoethanolamine + H+ + Tetradecenoate (n-C14:1) | cytosol | - | k141_112_11 | -
Lysophospholipase L2 (2-acylglycerophosphoethanolamine, n-C16:1) | 2-Acyl-sn-glycero-3-phosphoethanolamine (n-C16:1) + H2O → Sn-Glycero-3-phosphoethanolamine + H+ + Hexadecenoate (n-C16:1) | cytosol | - | k141_112_11 | -
Lysophospholipase L2 (2-acylglycerophosphoglycerol, n-C12:0) | 2-Acyl-sn-glycero-3-phosphoglycerol (n-C12:0) + H2O → Dodecanoate (n-C12:0) + Glycerophosphoglycerol + H+ | cytosol | - | k141_112_11 | -
Glycerophosphodiester phosphodiesterase (Glycerophosphoglycerol) | Glycerophosphoglycerol + H2O → Glycerol 3-phosphate + Glycerol + H+ | cytosol | 3.1.4.46 | k141_14_20 or k141_93_36 | -
Lysophospholipase L2 (2-acylglycerophosphoglycerol, n-C14:1) | 2-Acyl-sn-glycero-3-phosphoglycerol (n-C14:1) + H2O → Glycerophosphoglycerol + H+ + Tetradecenoate (n-C14:1) | cytosol | - | k141_112_11 | -
Lysophospholipase L2 (2-acylglycerophosphoglycerol, n-C16:1) | 2-Acyl-sn-glycero-3-phosphoglycerol (n-C16:1) + H2O → Glycerophosphoglycerol + H+ + Hexadecenoate (n-C16:1) | cytosol | - | k141_112_11 | -
Phosphatidylglycerol phosphate phosphatase (periplasm, n-C14:0) | H2O + Phosphatidylglycerophosphate (didodecanoyl, n-C12:0) → Phosphatidylglycerol (didodecanoyl, n-C12:0) + Phosphate | periplasm | 3.1.3.27 | k141_38_45 or k141_69_9 | -
Cardiolipin synthase (periplasmic, n-C12:0) | 2 Phosphatidylglycerol (didodecanoyl, n-C12:0) ⇌ Cardiolipin (tetradodecanoyl, n-C12:0) + Glycerol | periplasm | - | k141_12_11 or k141_12_193 or k141_35_17 | -
Cardiolipin hydrolase (periplasm, n-C12:0) | Cardiolipin (tetradodecanoyl, n-C12:0) + H2O → H+ + 1,2-didodecanoyl-sn-glycerol 3-phosphate + Phosphatidylglycerol (didodecanoyl, n-C12:0) | periplasm | - | - | -
Phospholipase A1 (phosphatidate, n-C12:0) (periplasm) | H2O + 1,2-didodecanoyl-sn-glycerol 3-phosphate → 2-dodecanoyl-sn-glycerol 3-phosphate + Dodecanoate (n-C12:0) | periplasm | 3.1.1.32 | k141_112_7 | -
Phospholipase A2 (phosphatidate, n-C12:0) (periplasm) | H2O + 1,2-didodecanoyl-sn-glycerol 3-phosphate → 1-dodecanoyl-sn-glycerol 3-phosphate + Dodecanoate (n-C12:0) + H+ | periplasm | 3.1.1.4 | k141_112_7 | -
Lysophospholipase L1 (2-acylglycerophosphotidate, n-C12:0) (periplasm) | 1-dodecanoyl-sn-glycerol 3-phosphate + H2O → Dodecanoate (n-C12:0) + Glycerol 3-phosphate + H+ | periplasm | 3.1.1.5 | k141_38_120 | -
Phospholipase A1 (phosphatidylglycerol, n-C12:0) (periplasm) | H2O + Phosphatidylglycerol (didodecanoyl, n-C12:0) → 2-Acyl-sn-glycero-3-phosphoglycerol (n-C12:0) + Dodecanoate (n-C12:0) + H+ | periplasm | - | k141_112_7 | -
Phospholipase A2 (phosphatidylglycerol, n-C12:0) (periplasm) | H2O + Phosphatidylglycerol (didodecanoyl, n-C12:0) → 1-Acyl-sn-glycero-3-phosphoglycerol (n-C12:0) + Dodecanoate (n-C12:0) + H+ | periplasm | - | k141_112_7 | -
Lysophospholipase L1 (2-acylglycerophosphoglycerol, n-C12:0) (periplasm) | 1-Acyl-sn-glycero-3-phosphoglycerol (n-C12:0) + H2O → Dodecanoate (n-C12:0) + Glycerophosphoglycerol + H+ | periplasm | - | k141_38_120 | -
Glycerophosphodiester phosphodiesterase (Glycerophosphoglycerol) | Glycerophosphoglycerol + H2O → Glycerol 3-phosphate + Glycerol + H+ | periplasm | 3.1.4.46 | k141_93_36 | -
Cardiolipin synthase (periplasmic, n-C14:0) | 2 Phosphatidylglycerol (ditetradecanoyl, n-C14:0) ⇌ Cardiolipin (tetratetradecanoyl, n-C14:0) + Glycerol | periplasm | - | k141_12_11 or k141_12_193 or k141_35_17 | -
Cardiolipin hydrolase (periplasm, n-C14:0) | Cardiolipin (tetratetradecanoyl, n-C14:0) + H2O → H+ + 1,2-ditetradecanoyl-sn-glycerol 3-phosphate + Phosphatidylglycerol (ditetradecanoyl, n-C14:0) | periplasm | - | - | -
Phosphatidate phosphatase (periplasmic, n-C14:0) | H2O + 1,2-ditetradecanoyl-sn-glycerol 3-phosphate → 1,2-Diacyl-sn-glycerol (ditetradecanoyl, n-C14:0) + Phosphate | periplasm | - | k141_69_9 | -
Phospholipase A1 (phosphatidylglycerol, n-C14:0) (periplasm) | H2O + Phosphatidylglycerol (ditetradecanoyl, n-C14:0) → 2-Acyl-sn-glycero-3-phosphoglycerol (n-C14:0) + H+ + Tetradecanoate (n-C14:0) | periplasm | - | k141_112_7 | -
Cardiolipin synthase (periplasmic, n-C14:1) | 2 Phosphatidylglycerol (ditetradec-7-enoyl, n-C14:1) ⇌ Cardiolipin (tetratetradec-7-enoyl, n-C14:1) + Glycerol | periplasm | - | k141_12_11 or k141_12_193 or k141_35_17 | -
Cardiolipin hydrolase (periplasm, n-C14:1) | Cardiolipin (tetratetradec-7-enoyl, n-C14:1) + H2O → H+ + 1,2-ditetradec-7-enoyl-sn-glycerol 3-phosphate + Phosphatidylglycerol (ditetradec-7-enoyl, n-C14:1) | periplasm | - | - | -
Phospholipase A1 (phosphatidate, n-C14:1) (periplasm) | H2O + 1,2-ditetradec-7-enoyl-sn-glycerol 3-phosphate → 2-tetradec-7-enoyl-sn-glycerol 3-phosphate + Tetradecenoate (n-C14:1) | periplasm | 3.1.1.32 | k141_112_7 | -
Phospholipase A2 (phosphatidate, n-C14:1) (periplasm) | H2O + 1,2-ditetradec-7-enoyl-sn-glycerol 3-phosphate → 1-tetradec-7-enoyl-sn-glycerol 3-phosphate + H+ + Tetradecenoate (n-C14:1) | periplasm | 3.1.1.4 | k141_112_7 | -
Lysophospholipase L1 (2-acylglycerophosphotidate, n-C14:1) (periplasm) | 1-tetradec-7-enoyl-sn-glycerol 3-phosphate + H2O → Glycerol 3-phosphate + H+ + Tetradecenoate (n-C14:1) | periplasm | 3.1.1.5 | k141_38_120 | -
Phospholipase A1 (phosphatidylglycerol, n-C14:1) (periplasm) | H2O + Phosphatidylglycerol (ditetradec-7-enoyl, n-C14:1) → 2-Acyl-sn-glycero-3-phosphoglycerol (n-C14:1) + H+ + Tetradecenoate (n-C14:1) | periplasm | - | k141_112_7 | -
Phospholipase A2 (phosphatidylglycerol, n-C14:1) (periplasm) | H2O + Phosphatidylglycerol (ditetradec-7-enoyl, n-C14:1) → 1-Acyl-sn-glycero-3-phosphoglycerol (n-C14:1) + H+ + Tetradecenoate (n-C14:1) | periplasm | - | k141_112_7 | -
Lysophospholipase L1 (2-acylglycerophosphoglycerol, n-C14:1) (periplasm) | 1-Acyl-sn-glycero-3-phosphoglycerol (n-C14:1) + H2O → Glycerophosphoglycerol + H+ + Tetradecenoate (n-C14:1) | periplasm | - | k141_38_120 | -
Cardiolipin synthase (periplasmic, n-C16:0) | 2 Phosphatidylglycerol (dihexadecanoyl, n-C16:0) ⇌ Cardiolipin (tetrahexadecanoyl, n-C16:0) + Glycerol | periplasm | - | k141_12_11 or k141_12_193 or k141_35_17 | -
Cardiolipin hydrolase (periplasm, n-C16:0) | Cardiolipin (tetrahexadecanoyl, n-C16:0) + H2O → H+ + 1,2-dihexadecanoyl-sn-glycerol 3-phosphate + Phosphatidylglycerol (dihexadecanoyl, n-C16:0) | periplasm | - | - | -
Phosphatidate phosphatase (periplasmic, n-C16:0) | H2O + 1,2-dihexadecanoyl-sn-glycerol 3-phosphate → 1,2-Diacyl-sn-glycerol (dihexadecanoyl, n-C16:0) + Phosphate | periplasm | 3.1.3.4 | k141_69_9 | -
Phospholipase A1 (phosphatidylglycerol, n-C16:0) (periplasm) | H2O + Phosphatidylglycerol (dihexadecanoyl, n-C16:0) → 2-Acyl-sn-glycero-3-phosphoglycerol (n-C16:0) + H+ + Hexadecanoate (n-C16:0) | periplasm | - | k141_112_7 | -
Cardiolipin synthase (periplasmic, n-C16:1) | 2 Phosphatidylglycerol (dihexadec-9-enoyl, n-C16:1) ⇌ Cardiolipin (tetrahexadec-9-enoyl, n-C16:1) + Glycerol | periplasm | - | k141_12_11 or k141_12_193 or k141_35_17 | -
Cardiolipin hydrolase (periplasm, n-C16:1) | Cardiolipin (tetrahexadec-9-enoyl, n-C16:1) + H2O → H+ + 1,2-dihexadec-9-enoyl-sn-glycerol 3-phosphate + Phosphatidylglycerol (dihexadec-9-enoyl, n-C16:1) | periplasm | - | - | -
Phospholipase A1 (phosphatidate, n-C16:1) (periplasm) | H2O + 1,2-dihexadec-9-enoyl-sn-glycerol 3-phosphate → 2-hexadec-9-enoyl-sn-glycerol 3-phosphate + Hexadecenoate (n-C16:1) | periplasm | - | k141_112_7 | -
Phospholipase A2 (phosphatidate, n-C16:1) (periplasm) | H2O + 1,2-dihexadec-9-enoyl-sn-glycerol 3-phosphate → 1-hexadec-9-enoyl-sn-glycerol 3-phosphate + H+ + Hexadecenoate (n-C16:1) | periplasm | - | k141_112_7 | -
Lysophospholipase L1 (2-acylglycerophosphotidate, n-C16:1) (periplasm) | 1-hexadec-9-enoyl-sn-glycerol 3-phosphate + H2O → Glycerol 3-phosphate + H+ + Hexadecenoate (n-C16:1) | periplasm | - | k141_38_120 | -
Phospholipase A1 (phosphatidylglycerol, n-C16:1) (periplasm) | H2O + Phosphatidylglycerol (dihexadec-9-enoyl, n-C16:1) → 2-Acyl-sn-glycero-3-phosphoglycerol (n-C16:1) + H+ + Hexadecenoate (n-C16:1) | periplasm | - | k141_112_7 | -
Phospholipase A2 (phosphatidylglycerol, n-C16:1) (periplasm) | H2O + Phosphatidylglycerol (dihexadec-9-enoyl, n-C16:1) → 1-Acyl-sn-glycero-3-phosphoglycerol (n-C16:1) + H+ + Hexadecenoate (n-C16:1) | periplasm | - | k141_112_7 | -
Lysophospholipase L1 (2-acylglycerophosphoglycerol, n-C16:1) (periplasm) | 1-Acyl-sn-glycero-3-phosphoglycerol (n-C16:1) + H2O → Glycerophosphoglycerol + H+ + Hexadecenoate (n-C16:1) | periplasm | - | k141_38_120 | -
Cardiolipin synthase (periplasmic, n-C18:0) | 2 Phosphatidylglycerol (dioctadecanoyl, n-C18:0) ⇌ Cardiolipin (tetraoctadecanoyl, n-C18:0) + Glycerol | periplasm | - | k141_12_11 or k141_12_193 or k141_35_17 | -
Cardiolipin hydrolase (periplasm, n-C18:0) | Cardiolipin (tetraoctadecanoyl, n-C18:0) + H2O → H+ + 1,2-dioctadecanoyl-sn-glycerol 3-phosphate + Phosphatidylglycerol (dioctadecanoyl, n-C18:0) | periplasm | - | - | -
Phosphatidate phosphatase (periplasmic, n-C18:0) | H2O + 1,2-dioctadecanoyl-sn-glycerol 3-phosphate → 1,2-Diacyl-sn-glycerol (dioctadecanoyl, n-C18:0) + Phosphate | periplasm | - | k141_69_9 | -
Phospholipase A1 (phosphatidylglycerol, n-C18:0) (periplasm) | H2O + Phosphatidylglycerol (dioctadecanoyl, n-C18:0) → 2-Acyl-sn-glycero-3-phosphoglycerol (n-C18:0) + H+ + Octadecanoate (n-C18:0) | periplasm | - | k141_112_7 | -
Cardiolipin synthase (periplasmic, n-C18:1) | 2 Phosphatidylglycerol (dioctadec-11-enoyl, n-C18:1) ⇌ Cardiolipin (tetraoctadec-11-enoyl, n-C18:1) + Glycerol | periplasm | - | k141_12_11 or k141_12_193 or k141_35_17 | -
Cardiolipin hydrolase (periplasm, n-C18:1) | Cardiolipin (tetraoctadec-11-enoyl, n-C18:1) + H2O → H+ + 1,2-dioctadec-11-enoyl-sn-glycerol 3-phosphate + Phosphatidylglycerol (dioctadec-11-enoyl, n-C18:1) | periplasm | - | - | -
Phosphatidate phosphatase (periplasmic, n-C18:1) | H2O + 1,2-dioctadec-11-enoyl-sn-glycerol 3-phosphate → 1,2-Diacyl-sn-glycerol (dioctadec-11-enoyl, n-C18:1) + Phosphate | periplasm | - | k141_69_9 | -
Phospholipase A1 (phosphatidylglycerol, n-C18:1) (periplasm) | H2O + Phosphatidylglycerol (dioctadec-11-enoyl, n-C18:1) → 2-Acyl-sn-glycero-3-phosphoglycerol (n-C18:1) + H+ + Octadecenoate (n-C18:1) | periplasm | - | k141_112_7 | -
Phosphatidylglycerol phosphate phosphatase (periplasm, n-C14:0) | H2O + Phosphatidylglycerophosphate (ditetradecanoyl, n-C14:0) → Phosphatidylglycerol (ditetradecanoyl, n-C14:0) + Phosphate | periplasm | - | k141_38_45 or k141_69_9 | -
Phosphatidylglycerol phosphate phosphatase (periplasm, n-C14:1) | H2O + Phosphatidylglycerophosphate (ditetradec-7-enoyl, n-C14:1) → Phosphatidylglycerol (ditetradec-7-enoyl, n-C14:1) + Phosphate | periplasm | - | k141_38_45 or k141_69_9 | -
Phosphatidylglycerol phosphate phosphatase (periplasm, n-C16:0) | H2O + Phosphatidylglycerophosphate (dihexadecanoyl, n-C16:0) → Phosphatidylglycerol (dihexadecanoyl, n-C16:0) + Phosphate | periplasm | 3.1.3.27 | k141_38_45 or k141_69_9 | -
Phosphatidylglycerol phosphate phosphatase (periplasm, n-C16:1) | H2O + Phosphatidylglycerophosphate (dihexadec-9-enoyl, n-C16:1) → Phosphatidylglycerol (dihexadec-9-enoyl, n-C16:1) + Phosphate | periplasm | 3.1.3.27 | k141_38_45 or k141_69_9 | -
Phosphatidylglycerol phosphate phosphatase (periplasm, n-C18:0) | H2O + Phosphatidylglycerophosphate (dioctadecanoyl, n-C18:0) → Phosphatidylglycerol (dioctadecanoyl, n-C18:0) + Phosphate | periplasm | 3.1.3.27 | k141_38_45 or k141_69_9 | -
Phosphatidylglycerol phosphate phosphatase (periplasm, n-C18:1) | H2O + Phosphatidylglycerophosphate (dioctadec-11-enoyl, n-C18:1) → Phosphatidylglycerol (dioctadec-11-enoyl, n-C18:1) + Phosphate | periplasm | 3.1.3.27 | k141_38_45 or k141_69_9 | -
Phospholipase A1 (phosphatidylethanolamine, n-C12:0) (periplasm) | H2O + Phosphatidylethanolamine (didodecanoyl, n-C12:0) → 2-Acyl-sn-glycero-3-phosphoethanolamine (n-C12:0) + Dodecanoate (n-C12:0) + H+ | periplasm | - | k141_112_7 | -
Phospholipase A1 (phosphatidylethanolamine, n-C14:0) (periplasm) | H2O + Phosphatidylethanolamine (ditetradecanoyl, n-C14:0) → 2-Acyl-sn-glycero-3-phosphoethanolamine (n-C14:0) + H+ + Tetradecanoate (n-C14:0) | periplasm | - | k141_112_7 | -
Phospholipase A1 (phosphatidylethanolamine, n-C14:1) (periplasm) | H2O + Phosphatidylethanolamine (ditetradec-7-enoyl, n-C14:1) → 2-Acyl-sn-glycero-3-phosphoethanolamine (n-C14:1) + H+ + Tetradecenoate (n-C14:1) | periplasm | - | k141_112_7 | -
Phospholipase A1 (phosphatidylethanolamine, n-C16:0) (periplasm) | H2O + Phosphatidylethanolamine (dihexadecanoyl, n-C16:0) → 2-Acyl-sn-glycero-3-phosphoethanolamine (n-C16:0) + H+ + Hexadecanoate (n-C16:0) | periplasm | 3.1.1.32 | k141_112_7 | -
Phospholipase A1 (phosphatidylethanolamine, n-C16:1) (periplasm) | H2O + Phosphatidylethanolamine (dihexadec-9enoyl, n-C16:1) → 2-Acyl-sn-glycero-3-phosphoethanolamine (n-C16:1) + H+ + Hexadecenoate (n-C16:1) | periplasm | - | k141_112_7 | -
Phospholipase A1 (phosphatidylethanolamine, n-C18:0) (periplasm) | H2O + Phosphatidylethanolamine (dioctadecanoyl, n-C18:0) → 2-Acyl-sn-glycero-3-phosphoethanolamine (n-C18:0) + H+ + Octadecanoate (n-C18:0) | periplasm | 3.1.1.32 | k141_112_7 | -
Phospholipase A1 (phosphatidylethanolamine, n-C18:1) (periplasm) | H2O + Phosphatidylethanolamine (dioctadec-11-enoyl, n-C18:1) → 2-Acyl-sn-glycero-3-phosphoethanolamine (n-C18:1) + H+ + Octadecenoate (n-C18:1) | periplasm | - | k141_112_7 | -
Phospholipase A2 (phosphatidylethanolamine, n-C12:0) (periplasm) | H2O + Phosphatidylethanolamine (didodecanoyl, n-C12:0) → 1-Acyl-sn-glycero-3-phosphoethanolamine (n-C12:0) + Dodecanoate (n-C12:0) + H+ | periplasm | - | k141_112_7 | -
Lysophospholipase L1 (2-acylglycerophosphoethanolamine, n-C12:0) (periplasm) | 1-Acyl-sn-glycero-3-phosphoethanolamine (n-C12:0) + H2O → Dodecanoate (n-C12:0) + Sn-Glycero-3-phosphoethanolamine + H+ | periplasm | - | k141_38_120 | -
Glycerophosphodiester phosphodiesterase (Glycerophosphoethanolamine) | Sn-Glycero-3-phosphoethanolamine + H2O → Ethanolamine + Glycerol 3-phosphate + H+ | periplasm | 3.1.4.2, 3.1.4.46 | k141_93_36 | -
Phospholipase A2 (phosphatidylethanolamine, n-C14:1) (periplasm) | H2O + Phosphatidylethanolamine (ditetradec-7-enoyl, n-C14:1) → 1-Acyl-sn-glycero-3-phosphoethanolamine (n-C14:1) + H+ + Tetradecenoate (n-C14:1) | periplasm | - | k141_112_7 | -
Lysophospholipase L1 (2-acylglycerophosphoethanolamine, n-C14:1) (periplasm) | 1-Acyl-sn-glycero-3-phosphoethanolamine (n-C14:1) + H2O → Sn-Glycero-3-phosphoethanolamine + H+ + Tetradecenoate (n-C14:1) | periplasm | - | k141_38_120 | -
Phospholipase A2 (phosphatidylethanolamine, n-C16:1) (periplasm) | H2O + Phosphatidylethanolamine (dihexadec-9enoyl, n-C16:1) → 1-Acyl-sn-glycero-3-phosphoethanolamine (n-C16:1) + H+ + Hexadecenoate (n-C16:1) | periplasm | - | k141_112_7 | -
Lysophospholipase L1 (2-acylglycerophosphoethanolamine, n-C16:1) (periplasm) | 1-Acyl-sn-glycero-3-phosphoethanolamine (n-C16:1) + H2O → Sn-Glycero-3-phosphoethanolamine + H+ + Hexadecenoate (n-C16:1) | periplasm | - | k141_38_120 | -
CDP-Diacylglycerol pyrophostatase (n-C14:0) | CDP-1,2-ditetradecanoylglycerol + H2O → CMP + 2 H+ + 1,2-ditetradecanoyl-sn-glycerol 3-phosphate | cytosol | 3.6.1.26 | k141_114_50 | -
CDP-diacylglycerol synthetase (n-C14:0) | CTP + H+ + 1,2-ditetradecanoyl-sn-glycerol 3-phosphate → CDP-1,2-ditetradecanoylglycerol + Diphosphate | cytosol | 2.7.7.41 | k141_203_27 or k141_94_39 | -
Phosphatidate phosphatase (n-C14:0) | H2O + 1,2-ditetradecanoyl-sn-glycerol 3-phosphate → 1,2-Diacyl-sn-glycerol (ditetradecanoyl, n-C14:0) + Phosphate | cytosol | - | k141_69_9 | -
Diacylglycerol kinase (n-C14:0) | 1,2-Diacyl-sn-glycerol (ditetradecanoyl, n-C14:0) + ATP → ADP + H+ + 1,2-ditetradecanoyl-sn-glycerol 3-phosphate | cytosol | - | k141_175_35 | -
CDP-Diacylglycerol pyrophostatase (n-C16:0) | CDP-1,2-dihexadecanoylglycerol + H2O → CMP + 2 H+ + 1,2-dihexadecanoyl-sn-glycerol 3-phosphate | cytosol | 3.6.1.26 | k141_114_50 | -
CDP-diacylglycerol synthetase (n-C16:0) | CTP + H+ + 1,2-dihexadecanoyl-sn-glycerol 3-phosphate → CDP-1,2-dihexadecanoylglycerol + Diphosphate | cytosol | 2.7.7.41 | k141_203_27 or k141_94_39 | -
Phosphatidate phosphatase (n-C16:0) | H2O + 1,2-dihexadecanoyl-sn-glycerol 3-phosphate → 1,2-Diacyl-sn-glycerol (dihexadecanoyl, n-C16:0) + Phosphate | cytosol | 3.1.3.4 | k141_69_9 | -
Diacylglycerol kinase (n-C16:0) | 1,2-Diacyl-sn-glycerol (dihexadecanoyl, n-C16:0) + ATP → ADP + H+ + 1,2-dihexadecanoyl-sn-glycerol 3-phosphate | cytosol | 2.7.1.107 | k141_119_41 or k141_175_35 | -
CDP-Diacylglycerol pyrophostatase (n-C18:0) | CDP-1,2-dioctadecanoylglycerol + H2O → CMP + 2 H+ + 1,2-dioctadecanoyl-sn-glycerol 3-phosphate | cytosol | 3.6.1.26 | k141_114_50 | -
CDP-diacylglycerol synthetase (n-C18:0) | CTP + H+ + 1,2-dioctadecanoyl-sn-glycerol 3-phosphate → CDP-1,2-dioctadecanoylglycerol + Diphosphate | cytosol | 2.7.7.41 | k141_203_27 or k141_94_39 | -
Phosphatidate phosphatase (n-C18:0) | H2O + 1,2-dioctadecanoyl-sn-glycerol 3-phosphate → 1,2-Diacyl-sn-glycerol (dioctadecanoyl, n-C18:0) + Phosphate | cytosol | - | k141_69_9 | -
Diacylglycerol kinase (n-C18:0) | 1,2-Diacyl-sn-glycerol (dioctadecanoyl, n-C18:0) + ATP → ADP + H+ + 1,2-dioctadecanoyl-sn-glycerol 3-phosphate | cytosol | - | k141_175_35 | -
CDP-Diacylglycerol pyrophostatase (n-C18:1) | CDP-1,2-dioctadec-11-enoylglycerol + H2O → CMP + 2 H+ + 1,2-dioctadec-11-enoyl-sn-glycerol 3-phosphate | cytosol | 3.6.1.26 | k141_114_50 | -
CDP-diacylglycerol synthetase (n-C18:1) | CTP + H+ + 1,2-dioctadec-11-enoyl-sn-glycerol 3-phosphate → CDP-1,2-dioctadec-11-enoylglycerol + Diphosphate | cytosol | 2.7.7.41 | k141_203_27 or k141_94_39 | -
Phosphatidate phosphatase (n-C18:1) | H2O + 1,2-dioctadec-11-enoyl-sn-glycerol 3-phosphate → 1,2-Diacyl-sn-glycerol (dioctadec-11-enoyl, n-C18:1) + Phosphate | cytosol | - | k141_69_9 | -
Diacylglycerol kinase (n-C18:1) | 1,2-Diacyl-sn-glycerol (dioctadec-11-enoyl, n-C18:1) + ATP → ADP + H+ + 1,2-dioctadec-11-enoyl-sn-glycerol 3-phosphate | cytosol | - | k141_175_35 | -